One subsystem of Path2Models BMID000000141050, a genome-scale metabolic model of Clostridium kluyveri (strain NBRC 12016): 2 reactions and 3 genes.
The model assigns no subsystems; reactions are grouped by the KEGG pathway of their KEGG reaction, so a group may be only a fragment of its pathway. Arrows are two-way because the pipeline did not curate directions.

1. D-glyceraldehyde-3-phosphate aldose-ketose-isomerase, EC 5.3.1.1
   glycerone phosphate <-> D-glyceraldehyde 3-phosphate  (intracellular)
   Genes: CKR_2987 or MetaCyc_GJNQ_3041_MONOMER

2. 1-Phosphatidyl-D-myo-inositol inositolphosphohydrolase, EC 3.1.4.3, 4.6.1.13
   H2O + a 1-phosphatidyl-1D-myo-inositol <-> 1,2-diacyl-sn-glycerol + 1D-myo-inositol 1-phosphate(2-)  (intracellular)
   Genes: CKR_1379

Genes: CKR_2987, MetaCyc_GJNQ_3041_MONOMER, CKR_1379

Subsystem: Inositol phosphate metabolism